Glycosphingolipid metabolism in Homo sapiens
Subsystem of Generic genome-scale metabolic model of Homo sapiens (QuantitativeBiology/ai-hackathon-humangem), a genome-scale metabolic model of Homo sapiens. It holds 25 reactions and 60 genes.

reaction | equation | compartment | EC | gene rule | PMID
D-Glucosyl-N-acylsphingosine glucohydrolase | glucosylceramide pool + H2O -> ceramide pool + glucose | lysosome | 3.2.1.45 | GBA1 or SAPCD1 | -
3beta-Hydroxyandrost-5-en-17-one 3-sulfate sulfohydrolase | dehydroepiandrosterone sulfate + H2O -> dehydroepiandrosterone + H+ + sulfate | cytosol | 3.1.6.2 | STS | -
Sphingomyelin cholinephosphohydrolase | H2O + SM pool -> ceramide pool + H+ + phosphocholine | lysosome | 3.1.4.12 | SMPD3 or SMPD2 or SMPD4 or SMPD1 or ENPP7 | -
beta-N-acetylhexosaminidase (globoside) | globoside + H2O -> globotriaosylceramide + N-acetylgalactosamine | lysosome | 3.2.1.52 | HEXB or HEXD or HEXA | -
alpha-galactosidase (globotriaosylceramide) | globotriaosylceramide + H2O -> galactose + LacCer pool | lysosome | 3.2.1.22 | GLA and PSAP | 8804427, 10838196
beta-galactosidase (GM1) | GM1 + H2O -> galactose + GM2 | lysosome | 3.2.1.23 | LCT and GLB1L and GLB1 and TMPPE | -
GM2 ganglioside activator (GM2) | GM2 + GM2A -> GM2A-GM2 | lysosome | - | GM2A | -
beta-N-acetylhexosaminidase (GM2A-GM2) | GM2A-GM2 + H2O -> GM2A + GM3 + N-acetylgalactosamine | lysosome | 3.2.1.52 | HEXB or HEXD or HEXA | -
exo-alpha-sialidase (GM3) | GM3 + H2O -> LacCer pool + N-acetylneuraminate | lysosome | 3.2.1.18 | NEU2 or NEU3 or NEU4 or NEU1 | -
Acylneuraminyl hydrolase | H2O + GM4 -> D-galactosyl-N-acylsphingosine + H+ + N-acetylneuraminate | lysosome | 3.2.1.18 | NEU2 or NEU3 or NEU4 or NEU1 | -
3'-Phosphoadenylylsulfate:galactosylceramide 3'-sulfotransferase | D-galactosyl-N-acylsphingosine + PAPS -> H+ + PAP + sulfatide | lysosome | 2.8.2.11 | GAL3ST1 | -
Sulfatide sulfohydrolase | H2O + sulfatide -> D-galactosyl-N-acylsphingosine + H+ + sulfate | lysosome | 3.1.6.8 | ARSD or ARSA or ARSL | -
galactosylceramidase (D-galactosyl-N-acylsphingosine) | D-galactosyl-N-acylsphingosine + H2O -> ceramide pool + glucose | lysosome | 3.2.1.46 | GALC | -
galactosylceramidase (psychosine) | H2O + psychosine -> galactose + sphingosine | lysosome | 3.2.1.46 | GALC | 8281145
3'-Phosphoadenylylsulfate:galactosylsphingosine sulfotransferase | PAPS + psychosine <-> H+ + PAP + psychosine sulfate | cytosol | 2.8.2.11 | GAL3ST1 | 1330860, 1330860, 1330860, 1330860
UDP-alpha-D-galactose:N-acylsphingosine D-galactosyltransferase | ceramide pool + UDP-galactose -> D-galactosyl-N-acylsphingosine + H+ + UDP | cytosol | 2.4.1.47 | UGT8 | 9125199, 423891, 423891, 423891, 9125199, 9125199
D-galactosyl-N-acylsphingosine to digalactosylceramide conversion | D-galactosyl-N-acylsphingosine + UDP-galactose -> digalactosylceramide + H+ + UDP | cytosol | 2.4.1.- | GLT8D1 or B4GALT7 or B4GALT1 or B4GALT2 or A4GNT or B4GALT6 or GLT8D2 or B4GALT4 or GCNT7 or GBGT1 or B4GALT5 or B4GALT3 or B3GALT2 or B4GALNT2 or MGAT5B or B3GALT1 or B3GALT5 or B3GLCT or POFUT4 or GLT6D1 or B3GNT9 or ALG1L2 | 7930586, 7930586, 7930586
UDP-alpha-D-galactose:N-acylsphingosine D-galactosyltransferase | ceramide pool + UDP-galactose -> D-galactosyl-N-acylsphingosine + H+ + UDP | Golgi apparatus | 2.4.1.47 | UGT8 | 9125199, 423891, 423891, 423891, 9125199, 9125199
D-galactosyl-N-acylsphingosine to digalactosylceramide conversion | D-galactosyl-N-acylsphingosine + UDP-galactose -> digalactosylceramide + H+ + UDP | Golgi apparatus | 2.4.1.- | GLT8D1 or B4GALT7 or POMGNT1 or B4GALT1 or GALNT7 or B4GALT2 or A4GNT or B4GALT6 or PIGZ or GLT8D2 or B4GALT4 or GCNT7 or GBGT1 or B3GNT7 or B4GALT5 or B4GALT3 or B3GALT2 or STT3B or B4GALNT2 or B3GALT1 or POFUT3 or B4GALNT4 or B3GALT5 or FUT4 or POFUT4 or GLT6D1 or B3GNT9 or ALG1L2 | 7930586, 7930586, 7930586
UDP-alpha-D-galactose:N-acylsphingosine D-galactosyltransferase | ceramide pool + UDP-galactose -> D-galactosyl-N-acylsphingosine + H+ + UDP | endoplasmic reticulum | 2.4.1.47 | UGT8 | 9125199, 423891, 423891, 423891, 9125199, 9125199
glucosylceramide pool to LacCer pool conversion | glucosylceramide pool + UDP-galactose -> H+ + LacCer pool + UDP | cytosol | 2.4.1.- | GLT8D1 or B4GALT7 or B4GALT1 or B4GALT2 or A4GNT or B4GALT6 or GLT8D2 or B4GALT4 or GCNT7 or GBGT1 or B4GALT5 or B4GALT3 or B3GALT2 or B4GALNT2 or B3GALT1 or FUT9 or B3GNT3 or B4GALNT4 or B3GALT5 or FUT4 or POFUT4 or GLT6D1 or B3GNT9 or ALG1L2 | 11172001, 11172001, 11172001
N-Acylsphingosine Galactosyltransferase | ceramide pool + UDP-galactose -> D-galactosyl-N-acylsphingosine + H+ + UDP | extracellular | 2.4.1.47 | - | 423891, 9125199
N-Acylsphingosine Galactosyltransferase | ceramide pool + UDP-galactose -> D-galactosyl-N-acylsphingosine + H+ + UDP | nucleus | 2.4.1.47 | - | 423891, 9125199
Galactosylceramide Sulfotransferase | PAPS + psychosine -> H+ + PAP + psychosine sulfate | Golgi apparatus | 2.8.2.11 | GAL3ST1 | 1330860
Galactosylceramide Sulfotransferase | LacCer pool + PAPS -> lactosylceramide sulfate + PAP | Golgi apparatus | 2.8.2.11 | GAL3ST1 | 1330860